# Biosynthesis of nucleotide sugars - Collimonas fungivorans
KEGG pathway cfu01250
Organism: Collimonas fungivorans (Prokaryotes > Bacteria > Betaproteobacteria > Collimonas)
Genes are placed on KEGG's reference pathway by orthology. The organism may not use every step.
Class: Pathway map

UDP-MurNAc biosynthesis, Fru-6P => UDP-MurNAc (module M00995, complete in this genome):
Step 1: D-Fructose 6-phosphate => D-Glucosamine 6-phosphate. L-Glutamine + D-Fructose 6-phosphate <=> L-Glutamate + D-Glucosamine 6-phosphate (R00768, EC 2.6.1.16). Catalysed by glutamine---fructose-6-phosphate transaminase (isomerizing): glmS (CFU_0370), nagB2 (CFU_2611), nagB1 (CFU_2981).
Step 2: D-Glucosamine 6-phosphate => alpha-D-Glucosamine 1-phosphate. alpha-D-Glucosamine 1-phosphate <=> D-Glucosamine 6-phosphate (R02060, EC 5.4.2.10). Catalysed by phosphoglucosamine mutase: mrsA (CFU_2495).
Step 3: alpha-D-Glucosamine 1-phosphate => N-Acetyl-alpha-D-glucosamine 1-phosphate. Acetyl-CoA + alpha-D-Glucosamine 1-phosphate <=> CoA + N-Acetyl-alpha-D-glucosamine 1-phosphate (R05332, EC 2.3.1.157). Catalysed by bifunctional UDP-N-acetylglucosamine pyrophosphorylase / glucosamine-1-phosphate N-acetyltransferase: glmU (CFU_0372).
Step 4: N-Acetyl-alpha-D-glucosamine 1-phosphate => UDP-N-acetyl-alpha-D-glucosamine. UTP + N-Acetyl-alpha-D-glucosamine 1-phosphate <=> Diphosphate + UDP-N-acetyl-alpha-D-glucosamine (R00416, EC 2.7.7.23). Catalysed by bifunctional UDP-N-acetylglucosamine pyrophosphorylase / glucosamine-1-phosphate N-acetyltransferase: glmU.
Step 5: UDP-N-acetyl-alpha-D-glucosamine => UDP-N-acetyl-3-(1-carboxyvinyl)-D-glucosamine. Phosphoenolpyruvate + UDP-N-acetyl-alpha-D-glucosamine <=> UDP-N-acetyl-3-(1-carboxyvinyl)-D-glucosamine + Orthophosphate (R00660, EC 2.5.1.7). Catalysed by UDP-N-acetylglucosamine 1-carboxyvinyltransferase: murA (CFU_0513).
Step 6: UDP-N-acetyl-3-(1-carboxyvinyl)-D-glucosamine => UDP-N-acetylmuramate. UDP-N-acetylmuramate + NAD+ <=> UDP-N-acetyl-3-(1-carboxyvinyl)-D-glucosamine + NADH + H+ (R03191, EC 1.3.1.98). Catalysed by UDP-N-acetylmuramate dehydrogenase: murB (CFU_3234). Alternatively: UDP-N-acetylmuramate + NADP+ <=> UDP-N-acetyl-3-(1-carboxyvinyl)-D-glucosamine + NADPH + H+ (R03192, EC 1.3.1.98). Catalysed by UDP-N-acetylmuramate dehydrogenase: murB.

GDP-D-Rha4N biosynthesis, Fru-6P => GDP-D-Rha4N (module M01006, complete in this genome):
Step 1: D-Fructose 6-phosphate <=> D-Mannose 6-phosphate. D-Mannose 6-phosphate <=> D-Fructose 6-phosphate (R00772, EC 5.3.1.8). Catalysed by mannose-1-phosphate guanylyltransferase / mannose-6-phosphate isomerase: wbpW (CFU_1118), xanB (CFU_2725).
Step 2: D-Mannose 6-phosphate <=> D-Mannose 1-phosphate (R01818, EC 5.4.2.8). Catalysed by phosphomannomutase / phosphoglucomutase: CFU_0814, pmm (CFU_2724).
Step 3: D-Mannose 1-phosphate => GDP-mannose. GTP + D-Mannose 1-phosphate <=> Diphosphate + GDP-mannose (R00885, EC 2.7.7.13). Catalysed by mannose-1-phosphate guanylyltransferase: gcd1 (CFU_2726); mannose-1-phosphate guanylyltransferase / mannose-6-phosphate isomerase: wbpW, xanB.
Step 4: GDP-mannose => GDP-4-dehydro-6-deoxy-D-mannose. GDP-mannose <=> GDP-4-dehydro-6-deoxy-D-mannose + H2O (R00888, EC 4.2.1.47). Catalysed by GDPmannose 4,6-dehydratase: gmd (CFU_1117).
Step 5: GDP-4-dehydro-6-deoxy-D-mannose => GDP-4-amino-4,6-dideoxy-alpha-D-mannose. GDP-4-amino-4,6-dideoxy-alpha-D-mannose + 2-Oxoglutarate <=> GDP-4-dehydro-6-deoxy-D-mannose + L-Glutamate (R10460, EC 2.6.1.102). Catalysed by perosamine synthetase: yfbE (CFU_3306).

CMP-KDO biosynthesis, ribulose-5P => CMP-KDO (module M00063, complete in this genome):
Step 1: D-Ribulose 5-phosphate => D-Arabinose 5-phosphate. D-Arabinose 5-phosphate <=> D-Ribulose 5-phosphate (R01530, EC 5.3.1.13). Catalysed by arabinose-5-phosphate isomerase: CFU_0467.
Step 2: D-Arabinose 5-phosphate => 3-Deoxy-D-manno-octulosonate 8-phosphate. 3-Deoxy-D-manno-octulosonate 8-phosphate + Orthophosphate <=> Phosphoenolpyruvate + D-Arabinose 5-phosphate + H2O (R03254, EC 2.5.1.55). Catalysed by 2-dehydro-3-deoxyphosphooctonate aldolase (KDO 8-P synthase): kdsA (CFU_1251).
Step 3: 3-Deoxy-D-manno-octulosonate 8-phosphate => 3-Deoxy-D-manno-octulosonate. 3-Deoxy-D-manno-octulosonate 8-phosphate + H2O <=> 3-Deoxy-D-manno-octulosonate + Orthophosphate (R03350, EC 3.1.3.45). Catalysed by 3-deoxy-D-manno-octulosonate 8-phosphate phosphatase (KDO 8-P phosphatase): kdsC (CFU_0466).
Step 4: 3-Deoxy-D-manno-octulosonate => CMP-3-deoxy-D-manno-octulosonate. CTP + 3-Deoxy-D-manno-octulosonate <=> Diphosphate + CMP-3-deoxy-D-manno-octulosonate (R03351, EC 2.7.7.38). Catalysed by 3-deoxy-manno-octulosonate cytidylyltransferase (CMP-KDO synthetase): kdsB (CFU_1222).

dTDP-L-Rha biosynthesis, Glc-1P => dTDP-L-Rha (module M00793, complete in this genome):
Step 1: D-Glucose 1-phosphate => dTDP-glucose. dTTP + D-Glucose 1-phosphate <=> Diphosphate + dTDP-glucose (R02328, EC 2.7.7.24). Catalysed by glucose-1-phosphate thymidylyltransferase: rmlA (CFU_0807).
Step 2: dTDP-glucose => dTDP-4-oxo-6-deoxy-D-glucose. dTDP-glucose <=> dTDP-4-oxo-6-deoxy-D-glucose + H2O (R06513, EC 4.2.1.46). Catalysed by dTDP-glucose 4,6-dehydratase: rfbB (CFU_0806).
Step 3: dTDP-4-oxo-6-deoxy-D-glucose <=> dTDP-4-dehydro-beta-L-rhamnose (R06514, EC 5.1.3.13). Catalysed by dTDP-4-dehydrorhamnose 3,5-epimerase: rmlC (CFU_0808).
Step 4: dTDP-4-dehydro-beta-L-rhamnose => dTDP-L-rhamnose. dTDP-L-rhamnose + NADP+ <=> dTDP-4-dehydro-beta-L-rhamnose + NADPH + H+ (R02777, EC 1.1.1.133). Catalysed by dTDP-4-dehydrorhamnose reductase: rfbD (CFU_0809).

UDP-MurNAc biosynthesis, anhMurNAc => UDP-MurNAc (module M00996, complete in this genome):
Step 1: 1,6-Anhydro-N-acetyl-beta-muramate => N-Acetylmuramic acid 6-phosphate. ATP + 1,6-Anhydro-N-acetyl-beta-muramate + H2O <=> ADP + N-Acetylmuramic acid 6-phosphate (R12755, EC 2.7.1.170). Catalysed by anhydro-N-acetylmuramic acid kinase: CFU_3962.
Step 2: N-Acetylmuramic acid 6-phosphate => N-Acetylmuramate. N-Acetylmuramic acid 6-phosphate + H2O <=> N-Acetylmuramate + Orthophosphate (R11785, EC 3.1.3.105). Catalysed by N-acetyl-D-muramate 6-phosphate phosphatase: CFU_3760.
Step 3: N-Acetylmuramate => N-Acetylmuramic acid alpha-1-phosphate. N-Acetylmuramate + ATP <=> N-Acetylmuramic acid alpha-1-phosphate + ADP (R11024, EC 2.7.1.221). Catalysed by N-acetylmuramate 1-kinase: CFU_3627.
Step 4: N-Acetylmuramic acid alpha-1-phosphate => UDP-N-acetylmuramate. N-Acetylmuramic acid alpha-1-phosphate + UTP <=> UDP-N-acetylmuramate + Diphosphate (R11025, EC 2.7.7.99). Catalysed by N-acetyl-alpha-D-muramate 1-phosphate uridylyltransferase: CFU_3628.

UDP-Glc biosynthesis, Glc => UDP-Glc (module M00549, complete in this genome):
Step 1: alpha-D-Glucose => alpha-D-Glucose 6-phosphate. ATP + alpha-D-Glucose <=> ADP + alpha-D-Glucose 6-phosphate (R01786, EC 2.7.1.2). Catalysed by glucokinase: glk (CFU_1446).
Step 2: alpha-D-Glucose 6-phosphate => D-Glucose 1-phosphate. D-Glucose 1-phosphate <=> alpha-D-Glucose 6-phosphate (R00959, EC 5.4.2.2). Catalysed by phosphoglucomutase: pgm (CFU_1723); phosphomannomutase / phosphoglucomutase: CFU_0814, pmm.
Step 3: D-Glucose 1-phosphate => UDP-glucose. UTP + D-Glucose 1-phosphate <=> Diphosphate + UDP-glucose (R00289, EC 2.7.7.9). Catalysed by UTP--glucose-1-phosphate uridylyltransferase: galU (CFU_1296), galU2 (CFU_1997); UTP---glucose-1-phosphate uridylyltransferase: gcd1.

GDP-D-Rha biosynthesis, GDP-Man => GDP-D-Rha (module M01018, complete in this genome):
Step 1: GDP-mannose => GDP-4-dehydro-6-deoxy-D-mannose. Reaction R00888 (gmd), as in step 4 of module M01006.
Step 2: GDP-4-dehydro-6-deoxy-D-mannose => GDP-6-deoxy-D-mannose. GDP-6-deoxy-D-mannose + NAD+ <=> GDP-4-dehydro-6-deoxy-D-mannose + NADH + H+ (R03397, EC 1.1.1.281). Catalysed by GDP-4-dehydro-6-deoxy-D-mannose reductase: rmd (CFU_1116). Alternatively: GDP-6-deoxy-D-mannose + NADP+ <=> GDP-4-dehydro-6-deoxy-D-mannose + NADPH + H+ (R03399, EC 1.1.1.281). Catalysed by GDP-4-dehydro-6-deoxy-D-mannose reductase: rmd.

ADP-LDmanHep biosynthesis, sedoheptulose-7P => ADP-LDmanHep (module M00064, partly present):
Step 1: Sedoheptulose 7-phosphate <=> D-glycero-beta-D-manno-Heptose 7-phosphate (R05645, EC 5.3.1.28). Catalysed by D-sedoheptulose 7-phosphate isomerase: gmhA (CFU_0041), lpcA (CFU_4174).
Step 2: D-glycero-beta-D-manno-Heptose 7-phosphate => D-glycero-beta-D-manno-Heptose 1,7-bisphosphate. ATP + D-glycero-beta-D-manno-Heptose 7-phosphate <=> ADP + D-glycero-beta-D-manno-Heptose 1,7-bisphosphate (R05646, EC 2.7.1.167). Catalysed by D-glycero-beta-D-manno-heptose-7-phosphate kinase: rfaE (CFU_3743).
Step 3: D-glycero-beta-D-manno-Heptose 1,7-bisphosphate => D-glycero-beta-D-manno-Heptose 1-phosphate. D-glycero-beta-D-manno-Heptose 1,7-bisphosphate + H2O <=> D-glycero-beta-D-manno-Heptose 1-phosphate + Orthophosphate (R05647, EC 3.1.3.82). Catalysed by D-glycero-D-manno-heptose 1,7-bisphosphate phosphatase: CFU_3618.
Step 4: D-glycero-beta-D-manno-Heptose 1-phosphate => ADP-D-glycero-beta-D-manno-heptose. ATP + D-glycero-beta-D-manno-Heptose 1-phosphate <=> Diphosphate + ADP-D-glycero-beta-D-manno-heptose (R05644, EC 2.7.7.70). Catalysed by D-glycero-beta-D-manno-heptose 1-phosphate adenylyltransferase: rfaE2 (CFU_4010).
Step 5: ADP-D-glycero-beta-D-manno-heptose => ADP-L-glycero-beta-D-manno-heptose. Reaction R05176. No gene is listed for this step.

GDP-DDmanHep biosynthesis, sedoheptulose-7P => GDP-DDmanHep (module M01028, partly present):
Step 1: Sedoheptulose 7-phosphate <=> D-glycero-alpha-D-manno-Heptose 7-phosphate (R09769, EC 5.3.1.28). Catalysed by D-sedoheptulose 7-phosphate isomerase: gmhA, lpcA.
Step 2: D-glycero-alpha-D-manno-Heptose 7-phosphate => D-glycero-alpha-D-manno-Heptose 1,7-bisphosphate. Reaction R09770. No gene is listed for this step.
Step 3: D-glycero-alpha-D-manno-Heptose 1,7-bisphosphate => D-glycero-alpha-D-manno-Heptose 1-phosphate. D-glycero-alpha-D-manno-Heptose 1,7-bisphosphate + H2O <=> D-glycero-alpha-D-manno-Heptose 1-phosphate + Orthophosphate (R09771, EC 3.1.3.83). Catalysed by D-glycero-D-manno-heptose 1,7-bisphosphate phosphatase: CFU_3618.
Step 4: D-glycero-alpha-D-manno-Heptose 1-phosphate => GDP-D-glycero-alpha-D-manno-heptose. Reaction R09772. No gene is listed for this step.

Further reactions:
* UDP-N-acetyl-alpha-D-glucosamine => UDP-2-acetamido-4-dehydro-2,6-dideoxyglucose. UDP-N-acetyl-alpha-D-glucosamine <=> UDP-2-acetamido-4-dehydro-2,6-dideoxyglucose + H2O (R10266, EC 4.2.1.135). Catalysed by UDP-N-acetylglucosamine 4,6-dehydratase: wbpM (CFU_0813).
* CDP-4-dehydro-6-deoxy-D-glucose => CDP-4-dehydro-3,6-dideoxy-D-glucose. CDP-4-dehydro-3,6-dideoxy-D-glucose + NAD+ + H2O <=> CDP-4-dehydro-6-deoxy-D-glucose + NADH + H+ (R03391, EC 1.17.1.1). Catalysed by CDP-4-dehydro-6-deoxyglucose reductase, E3: ascD (CFU_3552).
* CDP-4-dehydro-6-deoxy-D-glucose => CDP-4-dehydro-3,6-dideoxy-D-glucose. CDP-4-dehydro-3,6-dideoxy-D-glucose + NADP+ + H2O <=> CDP-4-dehydro-6-deoxy-D-glucose + NADPH + H+ (R03392, EC 1.17.1.1). Catalysed by CDP-4-dehydro-6-deoxyglucose reductase, E3: ascD.
* UDP-glucose => UDP-glucuronate. UDP-glucose + H2O + 2 NAD+ <=> UDP-glucuronate + 2 NADH + 2 H+ (R00286, EC 1.1.1.22). Catalysed by UDPglucose 6-dehydrogenase: udg (CFU_3744).
* UDP-N-acetyl-alpha-D-glucosamine <=> UDP-N-acetyl-D-mannosamine (R00420, EC 5.1.3.14). Catalysed by UDP-N-acetylglucosamine 2-epimerase (non-hydrolysing): wecB (CFU_3660).
* UDP-glucose <=> UDP-alpha-D-galactose (R00291, EC 5.1.3.2). Catalysed by UDP-glucose 4-epimerase: galE (CFU_0831), galE2 (CFU_1885).
* dTDP-6-deoxy-beta-L-talose <=> dTDP-L-rhamnose (R10279, EC 5.1.3.25). Catalysed by dTDP-L-rhamnose 4-epimerase: wbiB (CFU_0811).
* alpha-D-Glucose 6-phosphate <=> D-Fructose 6-phosphate (R13199, EC 5.3.1.9). Catalysed by glucose-6-phosphate isomerase: pgi1 (CFU_1453).
* N-Acetyl-D-glucosamine => N-Acetyl-alpha-D-glucosamine 1-phosphate. N-Acetyl-D-glucosamine + ATP <=> N-Acetyl-alpha-D-glucosamine 1-phosphate + ADP (R08968, EC 2.7.1.162, 2.7.1.-). Catalysed by N-acetylmuramate 1-kinase: CFU_3627.
* D-Fructose => D-Fructose 6-phosphate. ATP + D-Fructose <=> ADP + D-Fructose 6-phosphate (R00760, EC 2.7.1.4). Catalysed by fructokinase: CFU_1449.

Modules complete in this genome:
* CMP-KDO biosynthesis, ribulose-5P => CMP-KDO (M00063)
* UDP-Glc biosynthesis, Glc => UDP-Glc (M00549)
* dTDP-L-Rha biosynthesis, Glc-1P => dTDP-L-Rha (M00793)
* UDP-GlcNAc biosynthesis, prokaryotes, Fru-6P => UDP-GlcNAc (M00909)
* UDP-MurNAc biosynthesis, Fru-6P => UDP-MurNAc (M00995)
* GDP-D-Rha4N biosynthesis, Fru-6P => GDP-D-Rha4N (M01006)
* UDP-MurNAc biosynthesis, anhMurNAc => UDP-MurNAc (M00996)
* GDP-Man biosynthesis, Fru-6P => GDP-Man (M01000)
* GDP-D-Rha biosynthesis, GDP-Man => GDP-D-Rha (M01018)
